# Alanine, aspartate and glutamate metabolism - Pseudomonas putida W619
KEGG pathway ppw00250
Organism: Pseudomonas putida W619 (Prokaryotes > Bacteria > other Gammaproteobacteria > Pseudomonas)
The steps and any description are KEGG's general ones. This genome's genes are matched to them by orthology.
Class: Metabolism > Amino acid metabolism

[Reactions]
- 4-Aminobutanoate <=> Succinate semialdehyde. 4-Aminobutanoate + 2-Oxoglutarate <=> Succinate semialdehyde + L-Glutamate (R01648, EC 2.6.1.19). Catalysed by 5-aminovalerate/4-aminobutyrate aminotransferase: PputW619_4998.
- Succinate semialdehyde => Succinate. Succinate semialdehyde + NAD+ + H2O <=> Succinate + NADH + H+ (R00713, EC 1.2.1.16, 1.2.1.24). Catalysed by succinate-semialdehyde dehydrogenase / glutarate-semialdehyde dehydrogenase: PputW619_4999; succinate-semialdehyde dehydrogenase: PputW619_2894.
- Succinate semialdehyde => Succinate. Succinate semialdehyde + NADP+ + H2O <=> Succinate + NADPH + H+ (R00714, EC 1.2.1.16, 1.2.1.79). Catalysed by succinate-semialdehyde dehydrogenase / glutarate-semialdehyde dehydrogenase: PputW619_4999; succinate-semialdehyde dehydrogenase: PputW619_2894.
- L-Glutamate <=> Ammonia + 2-Oxoglutarate. L-Glutamate + NAD+ + H2O <=> 2-Oxoglutarate + Ammonia + NADH + H+ (R00243, EC 1.4.1.2). Catalysed by glutamate dehydrogenase: PputW619_1598.
- L-Glutamate <=> Ammonia + 2-Oxoglutarate. L-Glutamate + NADP+ + H2O <=> 2-Oxoglutarate + Ammonia + NADPH + H+ (R00248, EC 1.4.1.13, 1.4.1.4). Catalysed by glutamate dehydrogenase (NADP+): PputW619_4509; glutamate synthase (NADPH) large chain: PputW619_0390; glutamate synthase (NADPH) small chain: PputW619_0391.
- L-Glutamine + 2-Oxoglutarate => L-Glutamate. 2 L-Glutamate + NADP+ <=> L-Glutamine + 2-Oxoglutarate + NADPH + H+ (R00114, EC 1.4.1.13). Catalysed by glutamate synthase (NADPH) large chain: PputW619_0390; glutamate synthase (NADPH) small chain: PputW619_0391.
- L-Glutamate => L-Glutamine. ATP + L-Glutamate + Ammonia <=> ADP + Orthophosphate + L-Glutamine (R00253, EC 6.3.1.2). Catalysed by glutamine synthetase: PputW619_0174, PputW619_0279, PputW619_0280, PputW619_0418, PputW619_1845, PputW619_2897, PputW619_3740, PputW619_3842.
- L-Glutamine => Ammonia + L-Glutamate. L-Glutamine + H2O <=> L-Glutamate + Ammonia (R00256, EC 3.5.1.38, 6.3.5.5). Catalysed by carbamoyl-phosphate synthase large subunit: PputW619_0709; carbamoyl-phosphate synthase small subunit: PputW619_0708; glutamin-(asparagin-)ase: PputW619_1955.
- L-Glutamine => Carbamoyl phosphate. 2 ATP + L-Glutamine + HCO3- + H2O <=> 2 ADP + Orthophosphate + L-Glutamate + Carbamoyl phosphate (R00575, EC 6.3.5.5). Catalysed by carbamoyl-phosphate synthase large subunit: PputW619_0709; carbamoyl-phosphate synthase small subunit: PputW619_0708.
- 2-Oxoglutaramate => 2-Oxoglutarate. 2-Oxoglutaramate + H2O <=> 2-Oxoglutarate + Ammonia (R00269, EC 3.5.1.3). Catalysed by omega-amidase: PputW619_4319.
- L-Glutamine => D-Glucosamine 6-phosphate. L-Glutamine + D-Fructose 6-phosphate <=> L-Glutamate + D-Glucosamine 6-phosphate (R00768, EC 2.6.1.16). Catalysed by glutamine---fructose-6-phosphate transaminase (isomerizing): PputW619_5196.
- L-Glutamine => 5-Phosphoribosylamine. 5-Phosphoribosylamine + Diphosphate + L-Glutamate <=> L-Glutamine + 5-Phospho-alpha-D-ribose 1-diphosphate + H2O (R01072, EC 2.4.2.14). Catalysed by amidophosphoribosyltransferase: PputW619_1561.
- (S)-1-Pyrroline-5-carboxylate <=> L-Glutamate. (S)-1-Pyrroline-5-carboxylate + NAD+ + 2 H2O <=> L-Glutamate + NADH + H+ (R00707, EC 1.2.1.88). Catalysed by RHH-type transcriptional regulator, proline utilization regulon repressor / proline dehydrogenase / delta 1-pyrroline-5-carboxylate dehydrogenase: PputW619_0521.
- (S)-1-Pyrroline-5-carboxylate <=> L-Glutamate. (S)-1-Pyrroline-5-carboxylate + NADP+ + 2 H2O <=> L-Glutamate + NADPH + H+ (R00708, EC 1.2.1.88). Catalysed by RHH-type transcriptional regulator, proline utilization regulon repressor / proline dehydrogenase / delta 1-pyrroline-5-carboxylate dehydrogenase: PputW619_0521.
- L-Alanine <=> Pyruvate. L-Alanine + 2-Oxoglutarate <=> Pyruvate + L-Glutamate (R00258, EC 2.6.1.2). Catalysed by alanine-synthesizing transaminase: PputW619_1481.
- 2-Oxosuccinamate => Oxaloacetate. 2-Oxosuccinamate + H2O <=> Oxaloacetate + Ammonia (R00348, EC 3.5.1.3). Catalysed by omega-amidase: PputW619_4319.
- L-Aspartate => Oxaloacetate. L-Aspartate + H2O + Oxygen <=> Oxaloacetate + Ammonia + Hydrogen peroxide (R00357, EC 1.4.3.16). Catalysed by L-aspartate oxidase: PputW619_1066.
- L-Asparagine => L-Aspartate. L-Asparagine + H2O <=> L-Aspartate + Ammonia (R00485, EC 3.5.1.1, 3.5.1.38). Catalysed by L-asparaginase: PputW619_0550, PputW619_1178; glutamin-(asparagin-)ase: PputW619_1955.
- L-Aspartate => Fumarate. L-Aspartate <=> Fumarate + Ammonia (R00490, EC 4.3.1.1). Catalysed by aspartate ammonia-lyase: PputW619_0135.
- L-Aspartate <=> L-Asparagine. ATP + L-Aspartate + L-Glutamine + H2O <=> AMP + Diphosphate + L-Asparagine + L-Glutamate (R00578, EC 6.3.5.4). Catalysed by asparagine synthase (glutamine-hydrolysing): PputW619_1300, PputW619_2683.
- L-Aspartate => N6-(1,2-Dicarboxyethyl)-AMP. GTP + IMP + L-Aspartate <=> GDP + Orthophosphate + N6-(1,2-Dicarboxyethyl)-AMP (R01135, EC 6.3.4.4). Catalysed by adenylosuccinate synthase: PputW619_4680.
- N6-(1,2-Dicarboxyethyl)-AMP => Fumarate. N6-(1,2-Dicarboxyethyl)-AMP <=> Fumarate + AMP (R01083, EC 4.3.2.2). Catalysed by adenylosuccinate lyase: PputW619_3420.
- L-Aspartate => N-Carbamoyl-L-aspartate. Carbamoyl phosphate + L-Aspartate <=> Orthophosphate + N-Carbamoyl-L-aspartate (R01397, EC 2.1.3.2). Catalysed by aspartate carbamoyltransferase catalytic subunit: PputW619_0466.
- L-Aspartate => N-(L-Arginino)succinate. ATP + L-Citrulline + L-Aspartate <=> AMP + Diphosphate + N-(L-Arginino)succinate (R01954, EC 6.3.4.5). Catalysed by argininosuccinate synthase: PputW619_1117.
- N-(L-Arginino)succinate => Fumarate. N-(L-Arginino)succinate <=> Fumarate + L-Arginine (R01086, EC 4.3.2.1). Catalysed by argininosuccinate lyase: PputW619_0254.

[Compounds on the reference map, across all species]
Ammonia; Pyruvate; L-Glutamate; 2-Oxoglutarate; Oxaloacetate; L-Alanine; Succinate; L-Aspartate; L-Glutamine; Fumarate; L-Asparagine; Carbamoyl phosphate; Succinate semialdehyde; 4-Aminobutanoate; D-Glucosamine 6-phosphate; D-Aspartate; N-Carbamoyl-L-aspartate; 2-Oxoglutaramate; N-Acetyl-L-aspartate; 2-Oxosuccinamate; 5-Phosphoribosylamine; N-(L-Arginino)succinate; N6-(1,2-Dicarboxyethyl)-AMP; (S)-1-Pyrroline-5-carboxylate
